A KEGG organism pathway
Organism: Cheilinus undulatus (humphead wrasse) (Eukaryotes > Animals > Fishes > other Teleostei) (part 4 of 13)
Genes are placed on KEGG's reference pathway by orthology. The organism may not use every step.

[Reaction sequence 42]
3. 3,5-Diiodo-L-tyrosine <=> Triiodothyronine. 3-Iodo-L-tyrosine + 3,5-Diiodo-L-tyrosine + Hydrogen peroxide <=> Triiodothyronine + Dehydroalanine + 2 H2O (R03953, EC 1.11.1.8). Catalysed by thyroid peroxidase: epx, 121526598.
4. From the product of step 2: 3,5-Diiodo-L-tyrosine <=> Thyroxine. 2 3,5-Diiodo-L-tyrosine + Hydrogen peroxide <=> Thyroxine + Dehydroalanine + 2 H2O (R03208, EC 1.11.1.8). Catalysed by thyroid peroxidase: epx, 121526598.

[Reaction sequence 43]
1. L-Methionine <=> S-Adenosyl-L-methionine. Reaction R00177 (mat2ab, mat1a, mat2b, mat2al, mat2aa), as in step 1 of reaction sequence 9.
2. S-Adenosyl-L-methionine <=> S-Adenosyl-L-homocysteine. S-Adenosyl-L-methionine + DNA cytosine <=> S-Adenosyl-L-homocysteine + 5-Methylcytosine in DNA (R04858, EC 2.1.1.37). Catalysed by DNA (cytosine-5)-methyltransferase 1: dnmt1 (121529483); DNA (cytosine-5)-methyltransferase 3: 121521335, 121525847.
3. S-Adenosyl-L-homocysteine <=> L-Homocysteine. S-Adenosyl-L-homocysteine + H2O <=> Adenosine + L-Homocysteine (R00192, EC 3.13.2.1). Catalysed by adenosylhomocysteinase: ahcyl2b (121505355), 121506833, ahcy (121507427), 121515073, ahcyl1 (121518015).
4. L-Serine + L-Homocysteine <=> L-Cystathionine. L-Serine + L-Homocysteine <=> L-Cystathionine + H2O (R01290, EC 4.2.1.22). Catalysed by cystathionine beta-synthase: 121506291, cbsb (121522806).

[Reaction sequence 44]
1. IMP <=> N6-(1,2-Dicarboxyethyl)-AMP. GTP + IMP + L-Aspartate <=> GDP + Orthophosphate + N6-(1,2-Dicarboxyethyl)-AMP (R01135, EC 6.3.4.4). Catalysed by adenylosuccinate synthase: adss2 (121511371), adss2l (121519055), adss1 (121526291).
2. N6-(1,2-Dicarboxyethyl)-AMP <=> AMP. N6-(1,2-Dicarboxyethyl)-AMP <=> Fumarate + AMP (R01083, EC 4.3.2.2). Catalysed by adenylosuccinate lyase: adsl (121529127).
3. AMP => ADP. ATP + AMP <=> 2 ADP (R00127, EC 2.7.4.3). Catalysed by adenylate kinase: ak5l (121509575), ak8 (121510178), ak4 (121512069), ak5 (121520331), 121521274, ak2 (121524457), ak1 (121524748), ak7b (121526524); adenylate kinase: ak6 (121510016); adenylate/nucleoside-diphosphate kinase: ak9. Alternatively: Nucleoside triphosphate + AMP <=> NDP + ADP (R00333, EC 2.7.4.10). Catalysed by nucleoside-triphosphate--adenylate kinase: ak3 (121525671).
4. ADP <=> ATP. ATP + NDP <=> ADP + Nucleoside triphosphate (R00331, EC 2.7.4.6). Catalysed by nucleoside-diphosphate kinase: 121503529, nme7, nme6, 121527861, nme3, nme4; adenylate/nucleoside-diphosphate kinase: ak9.

[Reaction sequence 45]
1. 1-Phosphatidyl-D-myo-inositol <=> 1-Phosphatidyl-1D-myo-inositol 4-phosphate. ATP + 1-Phosphatidyl-D-myo-inositol <=> ADP + 1-Phosphatidyl-1D-myo-inositol 4-phosphate (R03361, EC 2.7.1.67). Catalysed by phosphatidylinositol 4-kinase A: pi4kab (121509497), pi4kaa (121525020); phosphatidylinositol 4-kinase type 2: pi4k2b (121508571), pi4k2a (121508988); phosphatidylinositol 4-kinase B: pi4kb (121513947), 121523448.
2. 1-Phosphatidyl-1D-myo-inositol 4-phosphate <=> 1-Phosphatidyl-D-myo-inositol 4,5-bisphosphate. ATP + 1-Phosphatidyl-1D-myo-inositol 4-phosphate <=> ADP + 1-Phosphatidyl-D-myo-inositol 4,5-bisphosphate (R03469, EC 2.7.1.68). Catalysed by 1-phosphatidylinositol-4-phosphate 5-kinase: pip5k1bb (121509684), pip5k1ca (121512348), 121513304, 121519655, 121523695, pip5k1ba (121525452); phosphatidylinositol-4-phosphate 5-kinase-like protein 1: 121510185, pip5kl1 (121525337).
3. 1-Phosphatidyl-D-myo-inositol 4,5-bisphosphate <=> D-myo-Inositol 1,4,5-trisphosphate. 1-Phosphatidyl-D-myo-inositol 4,5-bisphosphate + H2O <=> D-myo-Inositol 1,4,5-trisphosphate + 1,2-Diacyl-sn-glycerol (R03435, EC 3.1.4.11). Catalysed by phosphatidylinositol phospholipase C, gamma-1: 121511686, plcg1 (121517235); phosphatidylinositol phospholipase C, delta: plcd4a (121506297), 121520614, plcd4b (121522945), plcd1a (121527181), plcd3b (121528564), plcd3a (121529481); phosphatidylinositol phospholipase C, beta: plcb3 (121504278), 121511497, plcb1l (121521733), 121521920, plcb2 (121526583); phosphatidylinositol phospholipase C, gamma-2: 121514969; phosphatidylinositol phospholipase C, epsilon: plce1 (121527989); phosphatidylinositol phospholipase C, zeta: 121514894; phosphatidylinositol phospholipase C, eta: plch2b (121507311), plch1 (121515328), plch2a (121517926).
4. D-myo-Inositol 1,4,5-trisphosphate <=> 1D-myo-Inositol 1,3,4,5-tetrakisphosphate. ATP + D-myo-Inositol 1,4,5-trisphosphate <=> ADP + 1D-myo-Inositol 1,3,4,5-tetrakisphosphate (R03433, EC 2.7.1.127). Catalysed by 1D-myo-inositol-triphosphate 3-kinase: itpkca (121518924), itpkb (121521403), itpkcb (121526199), itpka (121526220).

[Reaction sequence 46]
1. 1D-myo-Inositol 1,3,4,5-tetrakisphosphate <=> 1D-myo-Inositol 1,3,4-trisphosphate. 1D-myo-Inositol 1,3,4,5-tetrakisphosphate + H2O <=> 1D-myo-Inositol 1,3,4-trisphosphate + Orthophosphate (R03430, EC 3.1.3.56). Catalysed by inositol polyphosphate 5-phosphatase INPP5A: inpp5l (121509864), inpp5a (121511093); inositol polyphosphate 5-phosphatase INPP5J/K: inpp5jb (121509893), inpp5kb (121519267), inpp5ka (121523671), inpp5ja (121525512).
2. 1D-myo-Inositol 1,3,4-trisphosphate <=> D-myo-Inositol 3,4-bisphosphate. 1D-myo-Inositol 1,3,4-trisphosphate + H2O <=> D-myo-Inositol 3,4-bisphosphate + Orthophosphate (R03427, EC 3.1.3.57). Catalysed by inositol polyphosphate 1-phosphatase: inpp1 (121528912).
3. D-myo-Inositol 3,4-bisphosphate <=> 1D-myo-Inositol 3-phosphate. D-myo-Inositol 3,4-bisphosphate + H2O <=> 1D-myo-Inositol 3-phosphate + Orthophosphate (R04372, EC 3.1.3.66). Catalysed by inositol polyphosphate-4-phosphatase: 121504672, 121506148, inpp4b (121508160), inpp4aa (121522253).
4. 1D-myo-Inositol 3-phosphate <=> myo-Inositol. 1D-myo-Inositol 3-phosphate + H2O <=> myo-Inositol + Orthophosphate (R01187, EC 3.1.3.25). Catalysed by myo-inositol-1(or 4)-monophosphatase: 121519943, 121527011, 121527219.

[Reaction sequence 47]
1. [Protein]-L-serine <=> (Xyl)1 (Ser)1. UDP-D-xylose + [Protein]-L-serine <=> UDP + G00154 (R05925, EC 2.4.2.26). Catalysed by protein xylosyltransferase: 121503554, xylt1 (121508999), xylt2 (121529563).
2. (Xyl)1 (Ser)1 <=> (Gal)1 (Xyl)1 (Ser)1. UDP-D-galactose + G00154 <=> UDP + G00155 (R05926, EC 2.4.1.133). Catalysed by xylosylprotein 4-beta-galactosyltransferase: b4galt7 (121516760).
3. (Gal)1 (Xyl)1 (Ser)1 <=> (Gal)2 (Xyl)1 (Ser)1. UDP-D-galactose + G00155 <=> UDP + G00156 (R05927, EC 2.4.1.134). Catalysed by galactosylxylosylprotein 3-beta-galactosyltransferase: b3galt6 (121529149).
4. (Gal)2 (Xyl)1 (Ser)1 <=> (Gal)2 (GlcA)1 (Xyl)1 (Ser)1. UDP-D-glucuronate + G00156 <=> UDP + G00157 (R05928, EC 2.4.1.135). Catalysed by galactosylgalactosylxylosylprotein 3-beta-glucuronosyltransferase 3: b3gat3 (121504191).

[Reaction sequence 48]
1. L-Tryptophan <=> 5-Hydroxy-L-tryptophan. Tetrahydrobiopterin + L-Tryptophan + Oxygen <=> 5-Hydroxy-L-tryptophan + Dihydrobiopterin + H2O (R01814, EC 1.14.16.4). Catalysed by tryptophan 5-monooxygenase: tph2 (121515571), tph1a (121515765).
2. 5-Hydroxy-L-tryptophan <=> Serotonin. 5-Hydroxy-L-tryptophan <=> Serotonin + CO2 (R02701, EC 4.1.1.28). Catalysed by aromatic-L-amino-acid/L-tryptophan decarboxylase: ddc.
3. Serotonin <=> N-Acetylserotonin. Acetyl-CoA + Serotonin <=> CoA + N-Acetylserotonin (R02911, EC 2.3.1.87). Catalysed by arylalkylamine N-acetyltransferase: 121503573, aanat2 (121503576), aanat1 (121508637).
4. N-Acetylserotonin <=> Melatonin. S-Adenosyl-L-methionine + N-Acetylserotonin <=> S-Adenosyl-L-homocysteine + Melatonin (R03130, EC 2.1.1.4). Catalysed by acetylserotonin O-methyltransferase: asmt (121522973), asmt2 (121526411).

[Reaction sequence 49 (genes listed for only part of it)]
1. L-Histidine <=> Urocanate. L-Histidine <=> Urocanate + Ammonia (R01168, EC 4.3.1.3). Catalysed by histidine ammonia-lyase: hal (121514649).
2. Urocanate <=> 4-Imidazolone-5-propanoate. 4-Imidazolone-5-propanoate <=> Urocanate + H2O (R02914, EC 4.2.1.49). Catalysed by urocanate hydratase: uroc1 (121529386).
3. 4-Imidazolone-5-propanoate <=> N-Formimino-L-glutamate. 4-Imidazolone-5-propanoate + H2O <=> N-Formimino-L-glutamate (R02288, EC 3.5.2.7). Catalysed by imidazolonepropionase: amdhd1 (121505254).
4. N-Formimino-L-glutamate <=> N-Formyl-L-glutamate. Reaction R02286. No gene is listed for this step.
5. N-Formyl-L-glutamate <=> L-Glutamate. Reaction R00525. No gene is listed for this step.
  Alternative to steps 4-5: N-Formimino-L-glutamate <=> L-Glutamate. 5-Formiminotetrahydrofolate + L-Glutamate <=> Tetrahydrofolate + N-Formimino-L-glutamate (R02287, EC 2.1.2.5). Catalysed by glutamate formiminotransferase / formiminotetrahydrofolate cyclodeaminase: ftcd (121506061).

[Reaction sequence 50]
1. Glycine + Lipoylprotein <=> [Protein]-S8-aminomethyldihydrolipoyllysine + CO2 (R03425, EC 1.4.4.2). Catalysed by glycine cleavage system P protein (glycine dehydrogenase): gldc (121510127).
2. [Protein]-S8-aminomethyldihydrolipoyllysine + Tetrahydrofolate <=> Dihydrolipoylprotein + 5,10-Methylenetetrahydrofolate + Ammonia (R04125, EC 2.1.2.10). Catalysed by glycine cleavage system T protein (aminomethyltransferase): amt (121517646).
3. Dihydrolipoylprotein <=> Lipoylprotein. Dihydrolipoylprotein + NAD+ <=> Lipoylprotein + NADH + H+ (R03815, EC 1.8.1.4). Catalysed by dihydrolipoyl dehydrogenase: dldh.
4. From the substrate of step 2: Glycine + Tetrahydrofolate <=> Ammonia + 5,10-Methylenetetrahydrofolate. Glycine + Tetrahydrofolate + NAD+ <=> 5,10-Methylenetetrahydrofolate + Ammonia + CO2 + NADH + H+ (R01221, EC 1.4.1.27). Catalysed by glycine cleavage system P protein (glycine dehydrogenase): gldc; dihydrolipoyl dehydrogenase: dldh; glycine cleavage system T protein (aminomethyltransferase): amt; glycine cleavage system H protein: gcshb (121510455), 121515354.

[Reaction sequence 51]
1. D-Galactose <=> alpha-D-Galactose (R10619, EC 5.1.3.3). Catalysed by aldose 1-epimerase: galm (121511561).
2. alpha-D-Galactose <=> alpha-D-Galactose 1-phosphate. ATP + alpha-D-Galactose <=> ADP + alpha-D-Galactose 1-phosphate (R01092, EC 2.7.1.6). Catalysed by galactokinase: galk1 (121528690).
3. alpha-D-Galactose 1-phosphate + UDP-glucose <=> UDP-alpha-D-galactose + D-Glucose 1-phosphate. UDP-glucose + alpha-D-Galactose 1-phosphate <=> D-Glucose 1-phosphate + UDP-alpha-D-galactose (R00955, EC 2.7.7.12). Catalysed by UDPglucose--hexose-1-phosphate uridylyltransferase: galt (121525044).
4. UDP-alpha-D-galactose <=> UDP-glucose. UDP-glucose <=> UDP-alpha-D-galactose (R00291, EC 5.1.3.2). Catalysed by UDP-glucose 4-epimerase: gale (121526294).

[Reaction sequence 52]
1. N-Acylsphingosine <=> Galactosylceramide. UDP-alpha-D-galactose + N-Acylsphingosine <=> UDP + Galactosylceramide (R01500, EC 2.4.1.47). Catalysed by ceramide galactosyltransferase: ugt8 (121509021).
2. Galactosylceramide <=> Sulfatide. 3'-Phosphoadenylyl sulfate + Galactosylceramide <=> Adenosine 3',5'-bisphosphate + Sulfatide (R04017, EC 2.8.2.11). Catalysed by galactosylceramide sulfotransferase: gal3st1a (121510157), gal3st1b (121524813), 121529534.
3. New starting compound: 1-Alkyl-2-acylglycerol <=> Galactosyl-1-alkyl-2-acylglycerol. 1-Alkyl-2-acylglycerol + UDP-alpha-D-galactose <=> Galactosyl-1-alkyl-2-acylglycerol + UDP (R10804, EC 2.4.1.47). Catalysed by ceramide galactosyltransferase: ugt8.
4. Galactosyl-1-alkyl-2-acylglycerol <=> Seminolipid. 3'-Phosphoadenylyl sulfate + Galactosyl-1-alkyl-2-acylglycerol <=> Adenosine 3',5'-bisphosphate + Seminolipid (R10805, EC 2.8.2.11). Catalysed by galactosylceramide sulfotransferase: gal3st1a, gal3st1b, 121529534.

[Reaction sequence 53 (genes listed for only part of it)]
1. Dermatan sulfate <=> (GalNAc)2 (GlcA)1 (LIdoA)1 (S)3. Reaction R07820. No gene is listed for this step.
2. (GalNAc)2 (GlcA)1 (LIdoA)1 (S)3 <=> (GalNAc)2 (GlcA)1 (LIdoA)1 (S)2. G13041 + H2O <=> G13042 + Sulfate (R07821, EC 3.1.6.13). Catalysed by iduronate 2-sulfatase: ids.
3. (GalNAc)2 (GlcA)1 (LIdoA)1 (S)2 <=> (GalNAc)2 (GlcA)1 (S)2. G13042 + H2O <=> G12336 + L-Iduronic acid (R07822, EC 3.2.1.76). Catalysed by L-iduronidase: idua.
4. (GalNAc)2 (GlcA)1 (S)2 <=> (GalNAc)2 (GlcA)1 (S)1. G12336 + H2O <=> G13043 + Sulfate (R07823, EC 3.1.6.12). Catalysed by arylsulfatase B: arsb (121524630).
5. (GalNAc)2 (GlcA)1 (S)1 <=> DWA-2. G13043 + H2O <=> DWA-2 + N-Acetylgalactosamine (R07824, EC 3.2.1.35). Catalysed by hyaluronoglucosaminidase: 121505799, abhd14a (121506821), hyal2a (121507060), hyal1 (121507236), 121511380, hyal4 (121514550), 121514809, 121515413, hyal6 (121515684), hyal3 (121517137), si:dkey-72l14.3 (121517852).

[Reaction sequence 54]
1. Acetyl-CoA <=> Malonyl-CoA. ATP + Acetyl-CoA + HCO3- <=> ADP + Orthophosphate + Malonyl-CoA (R00742, EC 6.4.1.2). Catalysed by acetyl-CoA carboxylase / biotin carboxylase 2: acacb (121510493); acetyl-CoA carboxylase / biotin carboxylase 1: acaca (121519266).
2. Malonyl-CoA <=> Malonyl-[acyl-carrier protein]. Malonyl-CoA + Acyl-carrier protein <=> CoA + Malonyl-[acyl-carrier protein] (R01626, EC 2.3.1.39, 2.3.1.85). Catalysed by [acyl-carrier-protein] S-malonyltransferase: mcat (121505258); fatty acid synthase, animal type: fasn.
3. From the substrate of step 1: Acetyl-CoA <=> Acetyl-[acyl-carrier protein]. Acetyl-CoA + Acyl-carrier protein <=> CoA + Acetyl-[acyl-carrier protein] (R01624, EC 2.3.1.85). Catalysed by fatty acid synthase, animal type: fasn.
4. Acetyl-[acyl-carrier protein] + Malonyl-[acyl-carrier protein] <=> Acetoacetyl-[acp]. Reaction R04355 (fasn, oxsm), as in step 1 of reaction sequence 1.

[Reaction sequence 55]
1. sn-Glycerol 3-phosphate <=> 1-Acyl-sn-glycerol 3-phosphate. sn-Glycerol 3-phosphate + Acyl-CoA <=> 1-Acyl-sn-glycerol 3-phosphate + CoA (R00851, EC 2.3.1.15). Catalysed by glycerol-3-phosphate O-acyltransferase 1/2: gpat2 (121509241), gpam (121528670); glycerol-3-phosphate O-acyltransferase 3/4: 121509835, agpat9l (121510139), gpat3 (121524693), gpat4 (121524954).
2. 1-Acyl-sn-glycerol 3-phosphate <=> Phosphatidate. Phosphatidate + CoA <=> 1-Acyl-sn-glycerol 3-phosphate + Acyl-CoA (R02241, EC 2.3.1.51). Catalysed by lysophosphatidate acyltransferase: agpat2 (121525115); lysocardiolipin and lysophospholipid acyltransferase: lclat1 (121526252); lysophospholipid acyltransferase 1/2: mboat1 (121513128), mboat2b (121520922), mboat2a (121526374); lysophosphatidic acid acyltransferase / lysophosphatidylinositol acyltransferase: agpat4 (121511593), agpat3 (121522421); lysophosphatidiate acyltransferase: agpat5 (121511159).
3. Phosphatidate <=> 1,2-Diacyl-sn-glycerol. Phosphatidate + H2O <=> 1,2-Diacyl-sn-glycerol + Orthophosphate (R02239, EC 3.1.3.4). Catalysed by phospholipid phosphatase: ppap2d (121503894), 121507728, 121509271, plpp2b (121512113), plpp3 (121512475), 121520627, plpp1a (121524983), plpp2a (121525798); phosphatidate phosphatase LPIN: zgc:123305 (121506921), lpin1a (121508687), lpin2 (121519868), 121521499, 121527477.
4. 1,2-Diacyl-sn-glycerol <=> Triacylglycerol. Triacylglycerol + CoA <=> 1,2-Diacyl-sn-glycerol + Acyl-CoA (R02251, EC 2.3.1.20). Catalysed by diacylglycerol O-acyltransferase 1: dgat1b (121514035), 121515487, dgat1a (121523920); diacylglycerol O-acyltransferase 2: dgat2 (121518318), mogat3b (121518425).

[Reaction sequence 56]
1. D-Fructose 6-phosphate <=> D-Glucosamine 6-phosphate. L-Glutamine + D-Fructose 6-phosphate <=> L-Glutamate + D-Glucosamine 6-phosphate (R00768, EC 2.6.1.16). Catalysed by glutamine---fructose-6-phosphate transaminase (isomerizing): 121509917, gfpt2 (121516359).
2. D-Glucosamine 6-phosphate <=> N-Acetyl-D-glucosamine 6-phosphate. Acetyl-CoA + D-Glucosamine 6-phosphate <=> CoA + N-Acetyl-D-glucosamine 6-phosphate (R02058, EC 2.3.1.4). Catalysed by glucosamine-phosphate N-acetyltransferase: gnpnat1 (121522508).
3. N-Acetyl-D-glucosamine 6-phosphate <=> N-Acetyl-alpha-D-glucosamine 1-phosphate (R08193, EC 5.4.2.3). Catalysed by phosphoacetylglucosamine mutase: pgm3 (121520953).
4. N-Acetyl-alpha-D-glucosamine 1-phosphate <=> UDP-N-acetyl-alpha-D-glucosamine. UTP + N-Acetyl-alpha-D-glucosamine 1-phosphate <=> Diphosphate + UDP-N-acetyl-alpha-D-glucosamine (R00416, EC 2.7.7.23). Catalysed by UDP-N-acetylglucosamine/UDP-N-acetylgalactosamine diphosphorylase: uap1 (121511980), uap1l1 (121524765).

[Reaction sequence 57]
1. L-Ornithine <=> L-Glutamate 5-semialdehyde. L-Ornithine + 2-Oxoglutarate <=> L-Glutamate 5-semialdehyde + L-Glutamate (R00667, EC 2.6.1.13). Catalysed by ornithine--oxo-acid transaminase: oat (121528453).
2. L-Glutamate 5-semialdehyde <=> (S)-1-Pyrroline-5-carboxylate. L-Glutamate 5-semialdehyde <=> (S)-1-Pyrroline-5-carboxylate + H2O (R03314). Non-enzymatic.
3. (S)-1-Pyrroline-5-carboxylate <=> L-Proline. L-Proline + NAD+ <=> (S)-1-Pyrroline-5-carboxylate + NADH + H+ (R01248, EC 1.5.1.2). Catalysed by pyrroline-5-carboxylate reductase: pycr1b (121507838), pycr3 (121511699), pycr1a (121529211). Alternatively: L-Proline + NADP+ <=> (S)-1-Pyrroline-5-carboxylate + NADPH + H+ (R01251, EC 1.5.1.2). Catalysed by pyrroline-5-carboxylate reductase: pycr1b, pycr3, pycr1a.
4. L-Proline <=> (S)-1-Pyrroline-5-carboxylate. L-Proline + Quinone <=> (S)-1-Pyrroline-5-carboxylate + Hydroquinone (R01253, EC 1.5.5.2). Catalysed by proline dehydrogenase: prodha (121525327).

[Reaction sequence 58]
1. C22970 <=> C22971. C22970 + H2O <=> C22971 + Hexadecanoic acid (R13398, EC 3.-.-.-). Catalysed by GPI inositol-deacylase: pgap1 (121522315).
2. C22971 <=> C22963. C22971 + H2O <=> C22963 + Ethanolamine phosphate (R13399, EC 3.1.-.-). Catalysed by ethanolamine phosphate phosphodiesterase: mppe1 (121519750).
3. C22963 <=> C22964. C22963 + H2O <=> C22964 + Unsaturated fatty acid (R13394, EC 3.1.1.-). Catalysed by post-GPI attachment to proteins factor 3: pgap3 (121528840).
4. C22964 <=> C22965. C22964 + Stearoyl-CoA <=> C22965 + CoA (R13396, EC 2.3.1.-). Catalysed by post-GPI attachment to proteins factor 2: pgap2 (121519311), 121525708.

[Reaction sequence 59]
1. 3-Phospho-D-glycerate <=> 3-Phosphonooxypyruvate. 3-Phospho-D-glycerate + NAD+ <=> 3-Phosphonooxypyruvate + NADH + H+ (R01513, EC 1.1.1.95). Catalysed by D-3-phosphoglycerate dehydrogenase / 2-oxoglutarate reductase: phgdh (121522734).
2. 3-Phosphonooxypyruvate <=> O-Phospho-L-serine. O-Phospho-L-serine + 2-Oxoglutarate <=> 3-Phosphonooxypyruvate + L-Glutamate (R04173, EC 2.6.1.52). Catalysed by phosphoserine aminotransferase: psat1 (121509382).
3. O-Phospho-L-serine <=> L-Serine. O-Phospho-L-serine + H2O <=> L-Serine + Orthophosphate (R00582, EC 3.1.3.3). Catalysed by phosphoserine phosphatase: psph (121521072).

[Reaction sequence 60]
1. L-Glutamate <=> 4-Aminobutanoate. L-Glutamate <=> 4-Aminobutanoate + CO2 (R00261, EC 4.1.1.15). Catalysed by glutamate decarboxylase: 121519843, 121519991, 121523071, gad2 (121527274).
2. 4-Aminobutanoate <=> Succinate semialdehyde. 4-Aminobutanoate + 2-Oxoglutarate <=> Succinate semialdehyde + L-Glutamate (R01648, EC 2.6.1.19). Catalysed by 4-aminobutyrate aminotransferase / (S)-3-amino-2-methylpropionate transaminase: abat (121529443).
3. Succinate semialdehyde <=> Succinate. Succinate semialdehyde + NAD+ + H2O <=> Succinate + NADH + H+ (R00713, EC 1.2.1.24). Catalysed by succinate-semialdehyde dehydrogenase: aldh5a1 (121513399).

[Reaction sequence 61]
1. Dimethylallyl diphosphate + Isopentenyl diphosphate <=> Geranyl diphosphate. Dimethylallyl diphosphate + Isopentenyl diphosphate <=> Diphosphate + Geranyl diphosphate (R01658, EC 2.5.1.1). Catalysed by farnesyl diphosphate synthase: fdps (121513023); geranylgeranyl diphosphate synthase, type III: ggps1 (121510884).
2. Geranyl diphosphate + Isopentenyl diphosphate <=> trans,trans-Farnesyl diphosphate. Geranyl diphosphate + Isopentenyl diphosphate <=> Diphosphate + trans,trans-Farnesyl diphosphate (R02003, EC 2.5.1.10). Catalysed by farnesyl diphosphate synthase: fdps; geranylgeranyl diphosphate synthase, type III: ggps1.
3. trans,trans-Farnesyl diphosphate + Isopentenyl diphosphate <=> Geranylgeranyl diphosphate. trans,trans-Farnesyl diphosphate + Isopentenyl diphosphate <=> Diphosphate + Geranylgeranyl diphosphate (R02061, EC 2.5.1.29). Catalysed by geranylgeranyl diphosphate synthase, type III: ggps1.

[Reaction sequence 62]
1. 1D-myo-Inositol 1,3,4-trisphosphate <=> 1D-myo-Inositol 1,3,4,6-tetrakisphosphate. ATP + 1D-myo-Inositol 1,3,4-trisphosphate <=> ADP + 1D-myo-Inositol 1,3,4,6-tetrakisphosphate (R03429, EC 2.7.1.159). Catalysed by inositol-1,3,4-trisphosphate 5/6-kinase / inositol-tetrakisphosphate 1-kinase: 121522245, itpk1b (121526496).
2. 1D-myo-Inositol 1,3,4,6-tetrakisphosphate <=> 1D-myo-Inositol 1,3,4,5,6-pentakisphosphate. ATP + 1D-myo-Inositol 1,3,4,6-tetrakisphosphate <=> ADP + 1D-myo-Inositol 1,3,4,5,6-pentakisphosphate (R03478, EC 2.7.1.140). Catalysed by inositol-polyphosphate multikinase: ipmkb (121528144).
3. 1D-myo-Inositol 1,3,4,5,6-pentakisphosphate <=> Phytic acid. Phytic acid + ADP <=> 1D-myo-Inositol 1,3,4,5,6-pentakisphosphate + ATP (R05202, EC 2.7.1.158). Catalysed by inositol-pentakisphosphate 2-kinase: ippk (121506788).

[Reaction sequence 63]
1. (Gal)2 (GlcA)1 (Xyl)1 (Ser)1 <=> (Gal)2 (GalNAc)1 (GlcA)1 (Xyl)1 (Ser)1. UDP-N-acetyl-D-galactosamine + G00157 <=> UDP + G00158 (R05929, EC 2.4.1.174). Catalysed by chondroitin sulfate N-acetylgalactosaminyltransferase 1/2: 121510272, csgalnact2 (121511297), csgalnact1a (121525580).
2. (Gal)2 (GalNAc)1 (GlcA)1 (Xyl)1 (Ser)1 <=> (Gal)2 (GalNAc)1 (GlcA)2 (Xyl)1 (Ser)1. UDP-D-glucuronate + G00158 <=> UDP + G00159 (R05931, EC 2.4.1.226). Catalysed by chondroitin polymerizing factor: chpfa (121522666); chondroitin polymerizing factor 2: chpf2 (121527550); chondroitin sulfate synthase: chsy1 (121508143), chsy3 (121525553).
3. (Gal)2 (GalNAc)1 (GlcA)2 (Xyl)1 (Ser)1 <=> (Gal)2 (GalNAc)2 (GlcA)2 (Xyl)1 (Ser)1. UDP-N-acetyl-D-galactosamine + G00159 <=> UDP + G00160 (R05932, EC 2.4.1.175). Catalysed by chondroitin polymerizing factor: chpfa; chondroitin sulfate synthase: chsy1, chsy3.

[Reaction sequence 64]
1. (Gal)2 (GlcA)1 (Xyl)1 (Ser)1 <=> (Gal)2 (GlcA)1 (GlcNAc)1 (Xyl)1 (Ser)1. UDP-N-acetyl-D-glucosamine + G00157 <=> UDP + G00162 (R05930, EC 2.4.1.223). Catalysed by alpha-1,4-N-acetylglucosaminyltransferase EXTL2: extl2 (121520559); alpha-1,4-N-acetylglucosaminyltransferase EXTL3: extl3 (121521448).
2. (Gal)2 (GlcA)1 (GlcNAc)1 (Xyl)1 (Ser)1 <=> (Gal)2 (GlcA)2 (GlcNAc)1 (Xyl)1 (Ser)1. UDP-D-glucuronate + G00162 <=> UDP + G00163 (R05935, EC 2.4.1.225). Catalysed by glucuronyl/N-acetylglucosaminyl transferase EXT1: 121513315, 121521338, ext1b (121523384), 121524170; glucuronyl/N-acetylglucosaminyl transferase EXT2: ext2 (121513674).
3. (Gal)2 (GlcA)2 (GlcNAc)1 (Xyl)1 (Ser)1 <=> (Gal)2 (GlcA)2 (GlcNAc)2 (Xyl)1 (Ser)1. UDP-N-acetyl-D-glucosamine + G00163 <=> UDP + G00164 (R05936, EC 2.4.1.224). Catalysed by alpha-1,4-N-acetylglucosaminyltransferase EXTL3: extl3.

[Reaction sequence 65]
1. L-Arginine <=> Guanidinoacetate. L-Arginine + Glycine <=> L-Ornithine + Guanidinoacetate (R00565, EC 2.1.4.1). Catalysed by glycine amidinotransferase: gatm (121525039).
2. Guanidinoacetate <=> Creatine. S-Adenosyl-L-methionine + Guanidinoacetate <=> S-Adenosyl-L-homocysteine + Creatine (R01883, EC 2.1.1.2). Catalysed by guanidinoacetate N-methyltransferase: gamt (121512853).
3. Creatine <=> Phosphocreatine. ATP + Creatine <=> ADP + Phosphocreatine (R01881, EC 2.7.3.2). Catalysed by creatine kinase: 121509848, 121515509, 121520881, ckmt2a (121525555), ckba (121526075); creatine kinase M-type: zgc:172076 (121508367), ckma (121519328), ckmb (121524973).
4. Phosphocreatine <=> Creatinine. Phosphocreatine <=> Creatinine + Orthophosphate (R07420). Non-enzymatic.

[Reaction sequence 66]
1. L-Glutamate <=> L-Glutamyl 5-phosphate. ATP + L-Glutamate <=> ADP + L-Glutamyl 5-phosphate (R00239, EC 2.7.2.11). Catalysed by delta-1-pyrroline-5-carboxylate synthetase: 121511551, aldh18a1 (121527944).
2. L-Glutamyl 5-phosphate <=> L-Glutamate 5-semialdehyde. L-Glutamate 5-semialdehyde + Orthophosphate + NADP+ <=> L-Glutamyl 5-phosphate + NADPH + H+ (R03313, EC 1.2.1.41). Catalysed by delta-1-pyrroline-5-carboxylate synthetase: 121511551, aldh18a1.
3. L-Glutamate 5-semialdehyde <=> (S)-1-Pyrroline-5-carboxylate. L-Glutamate 5-semialdehyde <=> (S)-1-Pyrroline-5-carboxylate + H2O (R03314). Non-enzymatic.
4. (S)-1-Pyrroline-5-carboxylate <=> L-Proline. Reaction R01251 (pycr1b, pycr3, pycr1a), as in step 3 of reaction sequence 57.

[Reaction sequence 67]
1. Triacylglycerol <=> 1,2-Diacyl-sn-glycerol. Triacylglycerol + H2O <=> 1,2-Diacyl-sn-glycerol + Fatty acid (R02250, EC 3.1.1.3). Catalysed by bile salt-stimulated lipase: 121510447, 121525171, 121525295, 121525383; patatin-like phospholipase domain-containing protein 3: pnpla3 (121505659); pancreatic lipase-related protein 1: 121511418; patatin-like phospholipase domain-containing protein 2: pnpla2 (121515003), 121515174, 121515211, 121517178; hepatic triacylglycerol lipase: lipca (121509847); endothelial lipase: lipg (121510042).
2. 1,2-Diacyl-sn-glycerol <=> 1-Acylglycerol. 1,2-Diacyl-sn-glycerol + H2O <=> 1-Acylglycerol + Fatty acid (R02687, EC 3.1.1.3). Catalysed by bile salt-stimulated lipase: 121510447, 121525171, 121525295, 121525383; patatin-like phospholipase domain-containing protein 3: pnpla3; pancreatic lipase-related protein 1: 121511418; patatin-like phospholipase domain-containing protein 2: pnpla2, 121515174, 121515211, 121517178; hepatic triacylglycerol lipase: lipca; endothelial lipase: lipg.
3. 1-Acylglycerol <=> Glycerol. 1-Acylglycerol + H2O <=> Glycerol + Fatty acid (R01351, EC 3.1.1.23). Catalysed by acylglycerol lipase: mgll (121517570); abhydrolase domain-containing protein 16A: abhd16a (121513943).

[Reaction sequence 68]
1. Propanoyl-CoA <=> (S)-Methylmalonyl-CoA. ATP + Propanoyl-CoA + HCO3- <=> ADP + Orthophosphate + (S)-Methylmalonyl-CoA (R01859, EC 6.4.1.3). Catalysed by propionyl-CoA carboxylase alpha subunit: pcca (121511565); propionyl-CoA carboxylase beta subunit: pccb (121526800).
2. (S)-Methylmalonyl-CoA <=> (R)-Methylmalonyl-CoA. (R)-Methylmalonyl-CoA <=> (S)-Methylmalonyl-CoA (R02765, EC 5.1.99.1). Catalysed by methylmalonyl-CoA/ethylmalonyl-CoA epimerase: mcee (121514285).
3. (R)-Methylmalonyl-CoA <=> Succinyl-CoA (R00833, EC 5.4.99.2). Catalysed by methylmalonyl-CoA mutase: mmut (121521540).

[Reaction sequence 69]
1. alpha-D-Glucose <=> alpha-D-Glucose 6-phosphate. Reaction R01786 (121508726, hk2, hk1, 121514537, 121519340), as in step 1 of reaction sequence 7.
2. alpha-D-Glucose 6-phosphate <=> D-Glucose 1-phosphate. D-Glucose 1-phosphate <=> alpha-D-Glucose 6-phosphate (R00959, EC 5.4.2.2). Catalysed by phosphoglucomutase: pgm1 (121512538), 121520382; phosphoglucomutase / phosphopentomutase: pgm2 (121509132).
3. D-Glucose 1-phosphate <=> UDP-glucose. UTP + D-Glucose 1-phosphate <=> Diphosphate + UDP-glucose (R00289, EC 2.7.7.9). Catalysed by UTP--glucose-1-phosphate uridylyltransferase: 121508429, ugp2b (121511126).

[Reaction sequence 70]
1. Choline <=> Betaine aldehyde. Choline + Acceptor <=> Betaine aldehyde + Reduced acceptor (R01025, EC 1.1.99.1). Catalysed by choline dehydrogenase: chdh (121517889).
2. Betaine aldehyde <=> Betaine. Betaine aldehyde + NAD+ + H2O <=> Betaine + NADH + 2 H+ (R02565, EC 1.2.1.8). Catalysed by aldehyde dehydrogenase family 7 member A1: aldh7a1. Alternatively: Betaine aldehyde + NADP+ + H2O <=> Betaine + NADPH + 2 H+ (R02566, EC 1.2.1.8). Catalysed by aldehyde dehydrogenase family 7 member A1: aldh7a1.

[Reaction sequence 71]
1. Choline <=> Choline phosphate. ATP + Choline <=> ADP + Choline phosphate (R01021, EC 2.7.1.32). Catalysed by choline/ethanolamine kinase: chkb (121515645), chka (121515725).
2. Choline phosphate <=> CDP-choline. CTP + Choline phosphate <=> Diphosphate + CDP-choline (R01890, EC 2.7.7.15). Catalysed by choline-phosphate cytidylyltransferase: pcyt1bb (121518866), pcyt1aa (121520523), pcyt1ba (121527201).
3. CDP-choline <=> Phosphatidylcholine. CDP-choline + 1,2-Diacyl-sn-glycerol <=> CMP + Phosphatidylcholine (R01321, EC 2.7.8.2). Catalysed by diacylglycerol cholinephosphotransferase: chpt1 (121505560); choline/ethanolamine phosphotransferase: cept1b (121505023).

[Reaction sequence 72]
1. Phosphatidylethanolamine <=> Phosphatidyl-N-methylethanolamine. S-Adenosyl-L-methionine + Phosphatidylethanolamine <=> S-Adenosyl-L-homocysteine + Phosphatidyl-N-methylethanolamine (R02056, EC 2.1.1.17). Catalysed by phosphatidylethanolamine/phosphatidyl-N-methylethanolamine N-methyltransferase: pemt (121527920).
2. Phosphatidyl-N-methylethanolamine <=> Phosphatidyl-N-dimethylethanolamine. S-Adenosyl-L-methionine + Phosphatidyl-N-methylethanolamine <=> S-Adenosyl-L-homocysteine + Phosphatidyl-N-dimethylethanolamine (R03424, EC 2.1.1.71). Catalysed by phosphatidylethanolamine/phosphatidyl-N-methylethanolamine N-methyltransferase: pemt.
3. Phosphatidyl-N-dimethylethanolamine <=> Phosphatidylcholine. S-Adenosyl-L-methionine + Phosphatidyl-N-dimethylethanolamine <=> S-Adenosyl-L-homocysteine + Phosphatidylcholine (R01320, EC 2.1.1.71). Catalysed by phosphatidylethanolamine/phosphatidyl-N-methylethanolamine N-methyltransferase: pemt.

[Reaction sequence 73]
1. Ethanolamine <=> Ethanolamine phosphate. ATP + Ethanolamine <=> ADP + Ethanolamine phosphate (R01468, EC 2.7.1.82). Catalysed by ethanolamine kinase: etnk1 (121505302), etnk2 (121507242), 121515220; choline/ethanolamine kinase: chkb, chka.
2. Ethanolamine phosphate <=> CDP-ethanolamine. CTP + Ethanolamine phosphate <=> Diphosphate + CDP-ethanolamine (R02038, EC 2.7.7.14). Catalysed by ethanolamine-phosphate cytidylyltransferase: pcyt2 (121508755), 121529153.
3. CDP-ethanolamine <=> Phosphatidylethanolamine. CDP-ethanolamine + 1,2-Diacyl-sn-glycerol <=> CMP + Phosphatidylethanolamine (R02057, EC 2.7.8.1). Catalysed by ethanolaminephosphotransferase: selenoi (121521626); choline/ethanolamine phosphotransferase: cept1b.

[Reaction sequence 74 (genes listed for only part of it)]
1. D-Glucose 1-phosphate <=> UDP-glucose. Reaction R00289 (121508429, ugp2b), as in step 3 of reaction sequence 69.
2. UDP-glucose <=> Amylose. UDP-glucose + Amylose <=> UDP + Amylose (R00292, EC 2.4.1.11). Catalysed by glycogen synthase: gys1 (121503336), gys2 (121505578); glycogenin: gyg2 (121506334), gyg1a (121526355), 121527526.
3. From the substrate of step 1: D-Glucose 1-phosphate <=> ADP-glucose. Reaction R00948. No gene is listed for this step.
4. ADP-glucose <=> Amylose. Reaction R02421. No gene is listed for this step.
5. Amylose <=> Starch (R02110, EC 2.4.1.18). Catalysed by 1,4-alpha-glucan branching enzyme: gbe1b (121527070).

[Reaction sequence 75]
1. Octanoyl-[acp] <=> [Glycine cleavage system H]-N6-octanoyl-L-lysine. Octanoyl-[acp] + Glycine cleavage system H <=> [Glycine cleavage system H]-N6-octanoyl-L-lysine + Acyl-carrier protein (R12428, EC 2.3.1.181). Catalysed by lipoyl(octanoyl) transferase 2: lipt2 (121524189).

This pathway is Metabolic pathways - Cheilinus undulatus (humphead wrasse).
KEGG pathway cud01100
